# Cardiolipin Biosynthesis CL(22:6(4Z,7Z,10Z,13Z,16Z,19Z)/18:2(9Z,12Z)/22:5(4Z,7Z,10Z,13Z,16Z)/16:0) (SMP0243739)

Organism: Homo sapiens
Category: Metabolite Pathway / Metabolic

## Reactions among these elements
1. Dihydroxyacetone phosphate + NADH => Glycerol 3-phosphate + NAD; catalyst: Glycerol-3-phosphate dehydrogenase [NAD(+)], cytoplasmic (GPD1)
2. Docosahexaenoyl-CoA + Glycerol 3-phosphate => Coenzyme A + LysoPA(22:6(4Z,7Z,10Z,13Z,16Z,19Z)/0:0); catalyst: Glycerol-3-phosphate acyltransferase (GPAM)
3. LysoPA(22:6(4Z,7Z,10Z,13Z,16Z,19Z)/0:0) + Linoleoyl-CoA => PA(22:6(4Z,7Z,10Z,13Z,16Z,19Z)/18:2(9Z,12Z)) + Coenzyme A; catalyst: 1-Acyl-sn-glycerol-3-phosphate acyltransferase epsilon (AGPAT5)
4. Cytidine triphosphate + PA(22:6(4Z,7Z,10Z,13Z,16Z,19Z)/18:2(9Z,12Z)) => Pyrophosphate + CDP-DG(22:6(4Z,7Z,10Z,13Z,16Z,19Z)/18:2(9Z,12Z)); catalyst: Phosphatidate cytidylyltransferase 2 (CDS2)
5. CDP-DG(22:6(4Z,7Z,10Z,13Z,16Z,19Z)/18:2(9Z,12Z)) + Glycerol 3-phosphate => PGP(22:6(4Z,7Z,10Z,13Z,16Z,19Z)/18:2(9Z,12Z)) + Cytidine monophosphate; catalyst: CDP-diacylglycerol--glycerol-3-phosphate 3-phosphatidyltransferase, mitochondrial (PGS1)

## Proteins
Glycerol-3-phosphate dehydrogenase [NAD(+)], cytoplasmic (GPD1, P21695); 1-Acyl-sn-glycerol-3-phosphate acyltransferase epsilon (AGPAT5, Q9NUQ2); Phosphatidate cytidylyltransferase 2 (CDS2, O95674); CDP-diacylglycerol--glycerol-3-phosphate 3-phosphatidyltransferase, mitochondrial (PGS1, Q32NB8); Phosphatidylglycerophosphatase and protein-tyrosine phosphatase 1 (PTPMT1, Q8WUK0); Cardiolipin synthase (CRLS1, Q9UJA2); Glycerol-3-phosphate acyltransferase

## Genes in the diagram
GPAM

## Metabolites
CDP-DG(22:5(4Z,7Z,10Z,13Z,16Z)/16:0); CDP-DG(22:6(4Z,7Z,10Z,13Z,16Z,19Z)/18:2(9Z,12Z)); Coenzyme A; Cytidine monophosphate; Cytidine triphosphate; Dihydroxyacetone phosphate; Docosahexaenoyl-CoA; Glycerol 3-phosphate; Hydrogen Ion; Linoleoyl-CoA; LysoPA(22:6(4Z,7Z,10Z,13Z,16Z,19Z)/0:0); NAD; NADH; PA(22:6(4Z,7Z,10Z,13Z,16Z,19Z)/18:2(9Z,12Z)); PG(16:0/16:0); PGP(22:6(4Z,7Z,10Z,13Z,16Z,19Z)/18:2(9Z,12Z)); Phosphate; Pyrophosphate; Water

## Summary
Cardiolipin (CL) is an important component of the inner mitochondrial membrane where it constitutes about 20% of the total lipid composition. It is essential for the optimal function of numerous enzymes that are involved in mitochondrial energy metabolism (Wikipedia). Cardiolipin biosynthesis occurs mainly in the mitochondria, but there also exists an alternative synthesis route for CDP-diacylglycerol that takes place in the endoplasmic reticulum. This second route may supplement this pathway. All membrane-localized enzymes are coloured dark green in the image. First, dihydroxyacetone phosphate (or glycerone phosphate) from glycolysis is used by the cytosolic enzyme glycerol-3-phosphate dehydrogenase [NAD(+)] to synthesize sn-glycerol 3-phosphate. Second, the mitochondrial outer membrane enzyme glycerol-3-phosphate acyltransferase esterifies an acyl-group to the sn-1 position of sn-glycerol 3-phosphate to form 1-acyl-sn-glycerol 3-phosphate (lysophosphatidic acid or LPA). Third, the enzyme 1-acyl-sn-glycerol-3-phosphate acyltransferase converts LPA into phosphatidic acid (PA or 1,2-diacyl-sn-glycerol 3-phosphate) by esterifying an acyl-group to the sn-2 position of the glycerol backbone. PA is then transferred to the inner mitochondrial membrane to continue cardiolipin synthesis. Fourth, magnesium-dependent phosphatidate cytidylyltransferase catalyzes the conversion of PA into CDP-diacylglycerol. Fifth, CDP-diacylglycerol--glycerol-3-phosphate 3-phosphatidyltransferase synthesizes phosphatidylglycerophosphate (PGP). Sixth, phosphatidylglycerophosphatase and protein-tyrosine phosphatase dephosphorylates PGP to form phosphatidylglycerol (PG). Last, cardiolipin synthase catalyzes the synthesis of cardiolipin by transferring a phosphatidyl group from a second CDP-diacylglycerol to PG. It requires a divalent metal cation cofactor.

## References
PMID 16678169, PMID 21173190, PMID 22409430, PMID 16460752, PMID 24549054, PMID 7772607, PMID 14702039, PMID 17974005